# Nitrogen cycle - Serratia surfactantfaciens
KEGG pathway ssur01310
Organism: Serratia surfactantfaciens (Prokaryotes > Bacteria > Enterobacteria > Serratia)
Derived from the reference map by orthology, which does not show that the pathway is active here.
Only part of this genome's gene assignments is listed here.
Class: Pathway map

[Dissimilatory nitrate reduction, nitrate => ammonia (module M00530, complete in this genome)]
Step 1: Nitrate => Nitrite. Nitrite + Acceptor + H2O <=> Nitrate + Reduced acceptor (R00798, EC 1.7.99.-). Catalysed by nitrate reductase / nitrite oxidoreductase, alpha subunit: ATE40_011035; nitrate reductase / nitrite oxidoreductase, beta subunit: ATE40_011030; nitrate reductase gamma subunit: ATE40_011020. Alternatively: Nitrate + Hydroquinone <=> Nitrite + Quinone + H2O (R09497, EC 1.7.5.1). Catalysed by nitrate reductase / nitrite oxidoreductase, alpha subunit: ATE40_011035; nitrate reductase / nitrite oxidoreductase, beta subunit: ATE40_011030; nitrate reductase gamma subunit: ATE40_011020.
Step 2: Nitrite => Ammonia. Ammonia + 3 NAD+ + 2 H2O <=> Nitrite + 3 NADH + 3 H+ (R00787, EC 1.7.1.15). Catalysed by nitrite reductase (NADH) small subunit: nirD (ATE40_019365).

[Modules complete in this genome]
* Dissimilatory nitrate reduction, nitrate => ammonia (M00530)
